One subsystem of LPL_AU3 (Devlin-Moyer/macaw), a genome-scale metabolic model of Lactiplantibacillus plantarum WCFS1: 5 reactions and 9 genes.

1. Sulfate adenyltransferase, EC 2.7.7.4
   Sulfate + ATP C10H12N5O13P3 + GTP C10H12N5O14P3 + H2O → Diphosphate + Adenosine 5'-phosphosulfate + GDP C10H12N5O11P2 + Phosphate  (cytosol)
   Genes: lp_2119

2. L-2,3,4,5-tetrahydrodipicolinate N2-acetyltransferase, EC 2.3.1.-, 2.3.1.89
   H2O + 2,3,4,5-Tetrahydrodipicolinate + Acetyl-CoA → CoA + N-Acetyl-L-2-amino-6-oxopimelate  (cytosol)
   Genes: lp_2264

3. Aspartate kinase, EC 2.7.2.4
   L-Aspartate + ATP C10H12N5O13P3 ⇌ ADP C10H12N5O10P2 + 4-Phospho-L-aspartate  (cytosol)
   Genes: (lp_0571) or (lp_0979) or (lp_2535) or (lp_2308)

4. Aspartate-semialdehyde dehydrogenase, EC 1.2.1.11
   L-Aspartate 4-semialdehyde + Phosphate + NADP+ ⇌ 4-Phospho-L-aspartate + NADPH + H+  (cytosol)
   Genes: (lp_1346) or (lp_2570)

5. Sulfate adenylyltransferase, EC 2.7.7.4
   H+ + ATP C10H12N5O13P3 + Sulfate → Adenosine 5'-phosphosulfate + Diphosphate  (cytosol)
   Genes: lp_1378

Subsystem: map00261